One subsystem of Path2Models BMID000000140899, a genome-scale metabolic model of Streptococcus suis (strain SC84): 2 reactions and 3 genes.
The model assigns no subsystems; reactions are grouped by the KEGG pathway of their KEGG reaction, so a group may be only a fragment of its pathway. Arrows are two-way because the pipeline did not curate directions.

1. trans-3-Chloro-2-propene-1-ol:NAD+ oxidoreductase, EC 1.1.1.1
   H(+) + NADH(2-) + trans-3-Chloroallyl aldehyde <=> 3-chloroprop-2-en-1-ol + NAD(+)  (intracellular)
   Genes: SSUSC84_0249 or SSUSC84_0250 or SSUSC84_1250
   KEGG R05233

2. cis-3-chloro-2-propene-1-ol:NAD+ oxidoreductase, EC 1.1.1.1
   H(+) + NADH(2-) + cis-3-Chloroallyl aldehyde <=> cis-3-chloroprop-2-en-1-ol + NAD(+)  (intracellular)
   Genes: SSUSC84_0249 or SSUSC84_0250 or SSUSC84_1250
   KEGG R05234

Genes: SSUSC84_0249, SSUSC84_0250, SSUSC84_1250

Subsystem: Chloroalkane and chloroalkene degradation